Cyanoamino acid metabolism - Corynebacterium sp. Z-1
KEGG pathway core00460
Organism: Corynebacterium sp. Z-1 (Prokaryotes > Bacteria > Actinomycetota > Corynebacterium)
Genes are placed on KEGG's reference pathway by orthology. The organism may not use every step.
Only part of this genome's gene assignments is listed here.
Class: Metabolism > Metabolism of other amino acids

Reactions
Glycine <=> L-Serine. 5,10-Methylenetetrahydrofolate + Glycine + H2O <=> Tetrahydrofolate + L-Serine (R00945, EC 2.1.2.1). Catalysed by glycine hydroxymethyltransferase: glyA (RIU96_06540).
